Transport, ER membrane to lipid particle in Yarrowia lipolytica
Subsystem of v4.1.2 (Halion1/dFBA-Y.lipo), a genome-scale metabolic model of Yarrowia lipolytica. It holds 6 reactions.

1. TAG transport, ER membrane-lipid particle
   triglyceride [endoplasmic reticulum membrane] ⇌ triglyceride [lipid particle]
   Note: Collapsed lipid metabolism

2. phosphatidylcholine transport, ER membrane-lipid particle
   phosphatidylcholine [endoplasmic reticulum membrane] ⇌ phosphatidylcholine [lipid particle]
   Note: Collapsed lipid metabolism

3. phosphatidylethanolamine transport, ER membrane-lipid particle
   phosphatidylethanolamine [endoplasmic reticulum membrane] ⇌ phosphatidylethanolamine [lipid particle]
   Note: Collapsed lipid metabolism

4. 1-acylglycerophosphocholine transport, ER membrane-lipid particle
   1-acylglycerophosphocholine [endoplasmic reticulum membrane] ⇌ 1-acylglycerophosphocholine [lipid particle]
   Note: Collapsed lipid metabolism

5. 1-acylglycerophosphoethanolamine transport, ER membrane-lipid particle
   1-acylglycerophosphoethanolamine [endoplasmic reticulum membrane] ⇌ 1-acylglycerophosphoethanolamine [lipid particle]
   Note: Collapsed lipid metabolism

6. phosphatidate transport, lipid particle-ER membrane
   phosphatidate [lipid particle] ⇌ phosphatidate [endoplasmic reticulum membrane]
   Note: Collapsed lipid metabolism